allOutput (diCenzo-GC/S_meliloti_pSymA_swapping): Ascorbate and aldarate metabolism
Organism: an organism or community that the file does not name
5 reactions and 2 genes.
The model file names no subsystems; reactions are grouped by the subsystem or pathway that their identifiers have in BiGG, VMH, KEGG or MetaCyc, so a group may be only a fragment of its pathway.

- NAD + L-Arabinose ⇌ NADH + H+ + L-Arabinono-1,4-lactone in the cytosol. L-Arabinose:NAD+ 1-oxidoreductase (EC 1.1.1.46), encoded by unknown gene.
- H2O + L-Arabinono-1,4-lactone ⇌ H+ + L-Arabinonate in the cytosol. L-Arabinono-1,4-lactone lactonohydrolase (EC 3.1.1.15), encoded by unknown gene.
- L-Arabinonate → H2O + 2-Dehydro-3-deoxy-L-pentonate in the cytosol. L-Arabinonate hydro-lyase (EC 4.2.1.25), encoded by Annotation_Ak83.CDS.10014.
- 2-Dehydro-3-deoxy-L-pentonate ⇌ H2O + 2,5-Dioxopentanoate in the cytosol. 2-Dehydro-3-deoxy-L-arabinonate hydro-lyase (EC 4.2.1.141, 4.2.1.43), encoded by unknown gene.
- H+ + 5-Dehydro-4-deoxy-D-glucarate → H2O + CO2 + 2,5-Dioxopentanoate in the cytosol. 5-Dehydro-4-deoxy-D-glucarate hydro-lyase (decarboxylating) (EC 4.2.1.41), encoded by Annotation_Ak83.CDS.8557.